A KEGG organism pathway
Organism: Yersinia pestis A1122 (Prokaryotes > Bacteria > Enterobacteria > Yersinia)
Genes are placed on KEGG's reference pathway by orthology. The organism may not use every step.

[Reaction sequence 1]
Step 1: Phosphoenolpyruvate + D-Erythrose 4-phosphate => 2-Dehydro-3-deoxy-D-arabino-heptonate 7-phosphate. Phosphoenolpyruvate + D-Erythrose 4-phosphate + H2O <=> 2-Dehydro-3-deoxy-D-arabino-heptonate 7-phosphate + Orthophosphate (R01826, EC 2.5.1.54). Catalysed by 3-deoxy-7-phosphoheptulonate synthase: A1122_14085, A1122_19515, A1122_09540.
Step 2: 2-Dehydro-3-deoxy-D-arabino-heptonate 7-phosphate => 3-Dehydroquinate. 2-Dehydro-3-deoxy-D-arabino-heptonate 7-phosphate <=> 3-Dehydroquinate + Orthophosphate (R03083, EC 4.2.3.4). Catalysed by 3-dehydroquinate synthase: aroB (A1122_04385).
Step 3: 3-Dehydroquinate <=> 3-Dehydroshikimate. 3-Dehydroquinate <=> 3-Dehydroshikimate + H2O (R03084, EC 4.2.1.10). Catalysed by 3-dehydroquinate dehydratase II: A1122_07725.
Step 4: 3-Dehydroshikimate <=> Shikimate. Shikimate + NADP+ <=> 3-Dehydroshikimate + NADPH + H+ (R02413, EC 1.1.1.25). Catalysed by shikimate dehydrogenase: aroE (A1122_03915).
Step 5: Shikimate => Shikimate 3-phosphate. ATP + Shikimate <=> ADP + Shikimate 3-phosphate (R02412, EC 2.7.1.71). Catalysed by shikimate kinase: aroL (A1122_09900), aroK (A1122_04390).
Step 6: Shikimate 3-phosphate <=> 5-O-(1-Carboxyvinyl)-3-phosphoshikimate. Phosphoenolpyruvate + Shikimate 3-phosphate <=> Orthophosphate + 5-O-(1-Carboxyvinyl)-3-phosphoshikimate (R03460, EC 2.5.1.19). Catalysed by 3-phosphoshikimate 1-carboxyvinyltransferase: A1122_19075.
Step 7: 5-O-(1-Carboxyvinyl)-3-phosphoshikimate => Chorismate. 5-O-(1-Carboxyvinyl)-3-phosphoshikimate <=> Chorismate + Orthophosphate (R01714, EC 4.2.3.5). Catalysed by chorismate synthase: A1122_12290.

[Reaction sequence 2]
Step 1: Chorismate => Anthranilate. Chorismate + Ammonia <=> Anthranilate + Pyruvate + H2O (R00985, EC 4.1.3.27). Catalysed by anthranilate synthase component I: A1122_15100; anthranilate synthase component II: A1122_15105. Alternatively: Chorismate + L-Glutamine <=> Anthranilate + Pyruvate + L-Glutamate (R00986, EC 4.1.3.27). Catalysed by anthranilate synthase component I: A1122_15100; anthranilate synthase component II: A1122_15105.
Step 2: Anthranilate <=> N-(5-Phospho-D-ribosyl)anthranilate. N-(5-Phospho-D-ribosyl)anthranilate + Diphosphate <=> Anthranilate + 5-Phospho-alpha-D-ribose 1-diphosphate (R01073, EC 2.4.2.18). Catalysed by anthranilate phosphoribosyltransferase: trpD (A1122_15110).
Step 3: N-(5-Phospho-D-ribosyl)anthranilate <=> 1-(2-Carboxyphenylamino)-1-deoxy-D-ribulose 5-phosphate (R03509, EC 5.3.1.24). Catalysed by indole-3-glycerol phosphate synthase / phosphoribosylanthranilate isomerase: A1122_15115.
Step 4: 1-(2-Carboxyphenylamino)-1-deoxy-D-ribulose 5-phosphate <=> Indoleglycerol phosphate. 1-(2-Carboxyphenylamino)-1-deoxy-D-ribulose 5-phosphate <=> Indoleglycerol phosphate + CO2 + H2O (R03508, EC 4.1.1.48). Catalysed by indole-3-glycerol phosphate synthase / phosphoribosylanthranilate isomerase: A1122_15115.
Step 5: Indoleglycerol phosphate <=> L-Tryptophan. L-Serine + Indoleglycerol phosphate <=> L-Tryptophan + D-Glyceraldehyde 3-phosphate + H2O (R02722, EC 4.2.1.20). Catalysed by tryptophan synthase alpha chain: trpA (A1122_15125); tryptophan synthase beta chain: A1122_15120.

[Reaction sequence 3]
Step 1: Chorismate <=> Prephenate (R01715, EC 5.4.99.5). Catalysed by chorismate mutase: A1122_18885; chorismate mutase / prephenate dehydratase: pheA (A1122_09565); chorismate mutase / prephenate dehydrogenase: tyrA (A1122_09545).
Step 2: Prephenate => Phenylpyruvate. Prephenate <=> Phenylpyruvate + H2O + CO2 (R01373, EC 4.2.1.51, 4.2.1.91). Catalysed by cyclohexadienyl dehydratase: A1122_09215; chorismate mutase / prephenate dehydratase: pheA.
Step 3: Phenylpyruvate <=> L-Phenylalanine. L-Phenylalanine + 2-Oxoglutarate <=> Phenylpyruvate + L-Glutamate (R00694, EC 2.6.1.1, 2.6.1.57, 2.6.1.9). Catalysed by aspartate aminotransferase: A1122_19200; histidinol-phosphate aminotransferase: A1122_18165; aromatic-amino-acid transaminase: A1122_03530.

[Reaction sequence 4]
Step 1: Chorismate <=> Prephenate. Reaction R01715 (A1122_18885, pheA, tyrA), as in step 1 of reaction sequence 3.
Step 2: Prephenate <=> 3-(4-Hydroxyphenyl)pyruvate. Prephenate + NAD+ <=> 3-(4-Hydroxyphenyl)pyruvate + CO2 + NADH + H+ (R01728, EC 1.3.1.12). Catalysed by chorismate mutase / prephenate dehydrogenase: tyrA.
Step 3: 3-(4-Hydroxyphenyl)pyruvate <=> L-Tyrosine. L-Tyrosine + 2-Oxoglutarate <=> 3-(4-Hydroxyphenyl)pyruvate + L-Glutamate (R00734, EC 2.6.1.1, 2.6.1.57, 2.6.1.9). Catalysed by aspartate aminotransferase: A1122_19200; histidinol-phosphate aminotransferase: A1122_18165; aromatic-amino-acid transaminase: A1122_03530.

[Further reactions]
* Prephenate => L-Arogenate. Oxaloacetate + L-Arogenate <=> L-Aspartate + Prephenate (R01731, EC 2.6.1.57). Catalysed by aromatic-amino-acid transaminase: A1122_03530.
* L-Arogenate => L-Phenylalanine. L-Arogenate <=> L-Phenylalanine + H2O + CO2 (R00691, EC 4.2.1.51, 4.2.1.91). Catalysed by cyclohexadienyl dehydratase: A1122_09215; chorismate mutase / prephenate dehydratase: pheA.
* Indoleglycerol phosphate <=> Indole. Indoleglycerol phosphate <=> Indole + D-Glyceraldehyde 3-phosphate (R02340, EC 4.2.1.20). Catalysed by tryptophan synthase alpha chain: trpA; tryptophan synthase beta chain: A1122_15120.
* Indole => L-Tryptophan. L-Serine + Indole <=> L-Tryptophan + H2O (R00674, EC 4.2.1.20). Catalysed by tryptophan synthase alpha chain: trpA; tryptophan synthase beta chain: A1122_15120.

The pathway described above: Phenylalanine, tyrosine and tryptophan biosynthesis - Yersinia pestis A1122
KEGG pathway ypt00400
Class: Metabolism > Amino acid metabolism

[Modules complete in this genome]
* Shikimate pathway, phosphoenolpyruvate + erythrose-4P => chorismate (M00022)
* Tryptophan biosynthesis, chorismate => tryptophan (M00023)
* Phenylalanine biosynthesis, chorismate => phenylpyruvate => phenylalanine (M00024)
* Tyrosine biosynthesis, chorismate => HPP => tyrosine (M00025)
